# Pantothenate and CoA biosynthesis - Streptomyces sp. HU2014
KEGG pathway sthu00770
Organism: Streptomyces sp. HU2014 (Prokaryotes > Bacteria > Actinomycetota > Streptomyces)
Derived from the reference map by orthology, which does not show that the pathway is active here.
Only part of this genome's gene assignments is listed here.
Class: Metabolism > Metabolism of cofactors and vitamins

[Pantothenate biosynthesis, valine/L-aspartate => pantothenate (module M00119, partly present)]
1. L-Valine <=> 3-Methyl-2-oxobutanoic acid. L-Valine + 2-Oxoglutarate <=> 3-Methyl-2-oxobutanoic acid + L-Glutamate (R01214, EC 2.6.1.42). Catalysed by branched-chain amino acid aminotransferase: M1P56_26915.
2. 3-Methyl-2-oxobutanoic acid => 2-Dehydropantoate. 5,10-Methylenetetrahydrofolate + 3-Methyl-2-oxobutanoic acid + H2O <=> Tetrahydrofolate + 2-Dehydropantoate (R01226, EC 2.1.2.11). Catalysed by 3-methyl-2-oxobutanoate hydroxymethyltransferase: panB (M1P56_06055).
3. 2-Dehydropantoate <=> (R)-Pantoate. Reaction R02472.
4. New starting compound: L-Aspartate => beta-Alanine. Reaction R00489.
5. (R)-Pantoate + beta-Alanine => Pantothenate. ATP + (R)-Pantoate + beta-Alanine <=> AMP + Diphosphate + Pantothenate (R02473, EC 6.3.2.1). Catalysed by pantoate--beta-alanine ligase: panC (M1P56_31905).

[Further reactions]
Pantetheine 4'-phosphate <=> Dephospho-CoA. ATP + Pantetheine 4'-phosphate <=> Diphosphate + Dephospho-CoA (R03035, EC 2.7.7.3). Catalysed by pantetheine-phosphate adenylyltransferase: coaD (M1P56_26675).
Pantothenate => D-4'-Phosphopantothenate. ATP + Pantothenate <=> ADP + D-4'-Phosphopantothenate (R03018, EC 2.7.1.33). Catalysed by type I pantothenate kinase: coaA (M1P56_01320).
CoA + Apo-[acyl-carrier protein] => Acyl-carrier protein + Adenosine 3',5'-bisphosphate. CoA + Apo-[acyl-carrier protein] <=> Adenosine 3',5'-bisphosphate + Acyl-carrier protein (R01625, EC 2.7.8.7). Catalysed by enterobactin synthetase component D / holo-[acyl-carrier protein] synthase: M1P56_33385.
Pyruvate => (S)-2-Acetolactate. (S)-2-Acetolactate + CO2 <=> 2 Pyruvate (R00226, EC 2.2.1.6). Catalysed by acetolactate synthase I/III small subunit: ilvN (M1P56_27020).
(S)-2-Acetolactate => (R)-2,3-Dihydroxy-3-methylbutanoate. (R)-2,3-Dihydroxy-3-methylbutanoate + NADP+ <=> (S)-2-Acetolactate + NADPH + H+ (R04439, EC 1.1.1.86). Catalysed by ketol-acid reductoisomerase: ilvC (M1P56_27015).
(R)-2,3-Dihydroxy-3-methylbutanoate => 3-Methyl-2-oxobutanoic acid. (R)-2,3-Dihydroxy-3-methylbutanoate <=> 3-Methyl-2-oxobutanoic acid + H2O (R04441, EC 4.2.1.9). Catalysed by dihydroxy-acid dehydratase: ilvD (M1P56_31745).
5,6-Dihydrouracil => 3-Ureidopropionate. 5,6-Dihydrouracil + H2O <=> 3-Ureidopropionate (R02269, EC 3.5.2.2). Catalysed by dihydropyrimidinase: hydA (M1P56_23435).
Pantetheine => Pantetheine 4'-phosphate. ATP + Pantetheine <=> ADP + Pantetheine 4'-phosphate (R02971, EC 2.7.1.33). Catalysed by type I pantothenate kinase: coaA.
N-((R)-Pantothenoyl)-L-cysteine => (R)-4'-Phosphopantothenoyl-L-cysteine. ATP + N-((R)-Pantothenoyl)-L-cysteine <=> ADP + (R)-4'-Phosphopantothenoyl-L-cysteine (R04391, EC 2.7.1.33). Catalysed by type I pantothenate kinase: coaA.

[Modules complete in this genome]
Valine/isoleucine biosynthesis, pyruvate => valine / 2-oxobutanoate => isoleucine (M00019)
Coenzyme A biosynthesis, pantothenate => CoA (M00120)
